One subsystem of KBase model GCF_000005825.2, a genome-scale metabolic model of Alkalihalophilus pseudofirmus OF4: 18 reactions and 30 genes.
The model file names no subsystems; reactions are grouped by the subsystem or pathway that their identifiers have in BiGG, VMH, KEGG or MetaCyc, so a group may be only a fragment of its pathway.

- ATP + Oxaloacetate => ADP + CO2 + Phosphoenolpyruvate in the cytosol. ATP:oxaloacetate carboxy-lyase (transphosphorylating;phosphoenolpyruvate-forming) (EC 4.1.1.49), encoded by BPOF4_RS15630. KEGG R00341.
- ATP + Pyruvate <=> ADP + Phosphoenolpyruvate + H+ in the cytosol. ATP:pyruvate 2-O-phosphotransferase (EC 2.7.1.40), encoded by BPOF4_RS14885. KEGG R00200.
- 2-Phospho-D-glycerate <=> H2O + Phosphoenolpyruvate in the cytosol. 2-phospho-D-glycerate hydro-lyase (phosphoenolpyruvate-forming) (EC 4.2.1.11), encoded by BPOF4_RS16655. KEGG R00658.
- NAD + Phosphate + Glyceraldehyde3-phosphate <=> NADH + H+ + 1,3-Bisphospho-D-glycerate in the cytosol. D-Glyceraldehyde-3-phosphate:NAD+ oxidoreductase(phosphorylating) (EC 1.2.1.12, 1.2.1.59), encoded by BPOF4_RS16675 and BPOF4_RS14815. KEGG R01061.
- ATP + 3-Phosphoglycerate <=> ADP + 1,3-Bisphospho-D-glycerate in the cytosol. ATP:3-phospho-D-glycerate 1-phosphotransferase (EC 2.7.2.3), encoded by BPOF4_RS16670. KEGG R01512.
- NAD + L-Lactate <=> NADH + Pyruvate + H+ in the cytosol. (S)-Lactate:NAD+ oxidoreductase (EC 1.1.1.27), encoded by BPOF4_RS16255. KEGG R00703.
- Pyruvate + TPP + H+ => CO2 + 2-Hydroxyethyl-ThPP in the cytosol. pyruvate:thiamin diphosphate acetaldehydetransferase (decarboxylating) (EC 1.2.4.1, 2.2.1.6, 4.1.1.1), encoded by (BPOF4_RS14525 and BPOF4_RS14530) or (BPOF4_RS12575 and BPOF4_RS12570). KEGG R00014.
- Lipoamide + 2-Hydroxyethyl-ThPP <=> TPP + S-Acetyldihydrolipoamide in the cytosol. 2-(alpha-Hydroxyethyl)thiamine diphosphate:lipoamide (EC 1.2.4.1), encoded by BPOF4_RS12575 and BPOF4_RS12570. KEGG R03270.
- Acetyl-CoA + Dihydrolipoamide <=> CoA + S-Acetyldihydrolipoamide in the cytosol. acetyl-CoA:enzyme N6-(dihydrolipoyl)lysine S-acetyltransferase (EC 2.3.1.12), encoded by BPOF4_RS12565. KEGG R02569.
- Glyceraldehyde3-phosphate <=> Glycerone-phosphate in the cytosol. D-glyceraldehyde-3-phosphate aldose-ketose-isomerase (EC 5.3.1.1), encoded by BPOF4_RS16665. KEGG R01015.
- ADPglucose + glycogen(n-1) <=> ADP + Glycogen in the cytosol. glycogen synthase (ADPGlc) (EC 2.4.1.21), encoded by BPOF4_RS03360.
- ATP + beta-D-Glucose <=> ADP + H+ + beta-D-Glucose 6-phosphate in the cytosol. ATP:beta-D-glucose 6-phosphotransferase (EC 2.7.1.1, 2.7.1.2), encoded by BPOF4_RS06135. KEGG R01600.
- beta-D-Glucose 6-phosphate <=> D-fructose-6-phosphate in the cytosol. beta-D-Glucose 6-phosphate ketol-isomerase (EC 5.3.1.9), encoded by BPOF4_RS16020. KEGG R03321.
- D-glucose-6-phosphate <=> beta-D-Glucose 6-phosphate in the cytosol. alpha-D-Glucose 6-phosphate ketol-isomerase (EC 5.1.3.15, 5.3.1.9), encoded by BPOF4_RS16020. KEGG R02739.
- 2-Phospho-D-glycerate <=> 3-Phosphoglycerate in the cytosol. 2-Phospho-D-glycerate 2,3-phosphomutase (EC 5.4.2.1, 5.4.2.11, 5.4.2.12), encoded by BPOF4_RS02830 or BPOF4_RS16660. KEGG R01518.
- NAD + Ethanol <=> NADH + H+ + Acetaldehyde in the cytosol. Ethanol:NAD+ oxidoreductase (EC 1.1.1.1, 1.1.1.71), encoded by BPOF4_RS04555 and BPOF4_RS18810 and BPOF4_RS09505 and BPOF4_RS20590. KEGG R00754.
- H2O + NAD + Acetaldehyde => NADH + Acetate + 2 H+ in the cytosol. Acetaldehyde:NAD+ oxidoreductase (EC 1.2.1.3, 1.2.1.5), encoded by BPOF4_RS20595 and BPOF4_RS02490 and BPOF4_RS08865 and BPOF4_RS04700 and BPOF4_RS07915 and BPOF4_RS02695 and BPOF4_RS08240. KEGG R00710.
- ATP + CoA + Acetate <=> PPi + AMP + Acetyl-CoA + H+ in the cytosol. Acetate:CoA ligase (AMP-forming) (EC 6.2.1.1), encoded by BPOF4_RS15290. KEGG R00235.

Subsystem: Glycolysis / Gluconeogenesis